One subsystem of Gut microbiome atlas model msp_0469c, a genome-scale metabolic model of Bifidobacterium scardovii (metagenomic species pangenome msp_0469c): 27 reactions.
The model file names no subsystems; reactions are grouped by the subsystem or pathway that their identifiers have in BiGG, VMH, KEGG or MetaCyc, so a group may be only a fragment of its pathway.

- H2O + CMP ⇌ ribose-5-phosphate + Cytosine in the cytosol. Cytidine-5'-monophosphate phosphoribo(deoxyribo)hydrolase (EC 3.2.2.10), no gene assigned.
- H2O + CMP → Phosphate + H+ + Cytidine in the cytosol. Cytidine-5'-monophosphate phosphohydrolase (EC 3.1.3.5, 3.1.3.5), no gene assigned.
- H2O + 2 ATP + L-Glutamine + H2CO3 → 2 ADP + Phosphate + L-Glutamate + H+ + Carbamoylphosphate in the cytosol. Carbon-dioxide:L-glutamine amido-ligase (ADP-forming, (EC 6.3.5.5), no gene assigned.
- L-Aspartate + Carbamoylphosphate → Phosphate + 2 H+ + N-Carbamoyl-L-aspartate in the cytosol. Carbamoyl-phosphate:L-aspartate carbamoyltransferase (EC 2.1.3.2), no gene assigned.
- H2O + S-Dihydroorotate ⇌ H+ + N-Carbamoyl-L-aspartate in the cytosol. (S)-Dihydroorotate amidohydrolase (EC 3.5.2.3), no gene assigned.
- H2O + 2 H+ + 3-Ureidopropanoate → CO2 + NH3 + beta-Alanine in the cytosol. N-Carbamoyl-beta-alanine amidohydrolase (EC 3.5.1.6), no gene assigned.
- ATP + dTMP ⇌ ADP + dTDP in the cytosol. ATP:dTMP phosphotransferase (EC 2.7.4.12, 2.7.4.9), no gene assigned.
- H2O + H+ + Deoxycytidine → NH3 + Deoxyuridine in the cytosol. Deoxycytidine aminohydrolase (EC 3.5.4.14, 3.5.4.5), no gene assigned.
- ATP + Deoxyuridine → ADP + dUMP in the cytosol. ATP:deoxyuridine 5'-phosphotransferase (EC 2.7.1.21), no gene assigned.
- H2O + dUMP → Phosphate + H+ + Deoxyuridine in the cytosol. 5'-nucleotidase (dUMP) (EC 3.1.3.5, 3.1.3.5), no gene assigned.
- Phosphate + H+ + Deoxyuridine ⇌ Uracil + deoxyribose-1-phosphate in the cytosol. deoxyuridine:orthophosphate 2-deoxy-D-ribosyltransferase (EC 2.4.2.1, 2.4.2.4, 2.4.2.23, 2.4.2.2), no gene assigned.
- Uracil + PRPP → PPi + UMP in the cytosol. UMP:pyrophosphate phosphoribosyltransferase (EC 2.4.2.9), no gene assigned.
- ATP + UMP ⇌ ADP + UDP in the cytosol. ATP:nucleoside-phosphate phosphotransferase (EC 2.7.4.4, 2.7.4.14, 2.7.4.22, 2.7.4.-), no gene assigned.
- H2O + UMP → Phosphate + H+ + Uridine in the cytosol. Uridine 5'-monophosphate phosphohydrolase (EC 3.1.3.5, 3.1.3.5), no gene assigned.
- Phosphate + H+ + Uridine ⇌ Uracil + Ribose 1-phosphate in the cytosol. Uridine:orthophosphate ribosyltransferase (EC 2.4.2.2, 2.4.2.3), no gene assigned.
- H+ + Orotidylic acid ⇌ CO2 + UMP in the cytosol. Orotidine-5'-phosphate carboxy-lyase (EC 4.1.1.23), no gene assigned.
- H2O + 2 H+ + 3-Ureidoisobutyrate → CO2 + NH3 + 3-Aminoisobutanoate in the cytosol. 3-Ureidoisobutyrate amidohydrolase (EC 3.5.1.6), no gene assigned.
- NADP + trdrd → NADPH + H+ + trdox in the cytosol. TRDR (EC 1.6.4.5, 1.8.1.9), no gene assigned.
- UDP + trdrd → H2O + dUDP + trdox in the cytosol. 2'-Deoxyuridine 5'-diphosphate:oxidized-thioredoxin (EC 1.17.4.1), no gene assigned.
- H2O + CTP + H+ → NH3 + UTP in the cytosol. CTP aminohydrolase (EC 3.5.4.13), no gene assigned.
- ATP + NH3 + UTP ⇌ ADP + Phosphate + CTP + 2 H+ in the cytosol. UTP:ammonia ligase(ADP-forming) (EC 6.3.4.2), no gene assigned.
- H2O + ATP + L-Glutamine + UTP → ADP + Phosphate + L-Glutamate + CTP + 2 H+ in the cytosol. UTP:ammonia ligase(ADP-forming) (EC 6.3.4.2), no gene assigned.
- UTP + trdrd → H2O + dUTP + trdox in the cytosol. Ribonucleotide reductase: UTP (EC 1.17.4.2), no gene assigned.
- H2O + dUTP → PPi + dUMP in the cytosol. dUTP nucleotidohydrolase (EC 3.6.1.19, 3.6.1.23), no gene assigned.
- O2 + S-Dihydroorotate → H2O2 + Orotate in the cytosol. (S)-Dihydroorotate:oxygen oxidoreductase (EC 1.3.3.1, 1.3.99.11), no gene assigned.
- NADH + H+ + Orotate → NAD + S-Dihydroorotate in the cytosol. (S)-Dihydroorotate:(acceptor) oxidoreductase (EC 1.3.1.14, 1.3.99.11, 1.3.3.2), no gene assigned.
- PRPP + Orotate → PPi + Orotidylic acid in the cytosol. Orotidine-5'-phosphate:pyrophosphate phosphoribosyltransferase (EC 2.4.2.10), no gene assigned.

Subsystem: Pyrimidine metabolism